Pathway: Biotin metabolism - Staphylococcus aureus subsp. aureus ST228/18583 (MRSA)
KEGG pathway sauy00780
Organism: Staphylococcus aureus subsp. aureus ST228/18583 (MRSA) (Prokaryotes > Bacteria > Bacilli > Staphylococcus)
The steps and any description are KEGG's general ones. This genome's genes are matched to them by orthology.
Class: Metabolism > Metabolism of cofactors and vitamins

Biotin (vitamin H or vitamin B7) is the essential cofactor of biotin-dependent carboxylases, such as pyruvate carboxylase and acetyl-CoA carboxylase. Mammals cannot synthesize biotin, while in bacteria, fungi, and plants it is synthesized from pimelate thioester through different pathways. In E. coli and many organisms, pimelate thioester is derived from malonyl-ACP. The pathway starts with the methylation to malonyl-ACP methyl ester, followed by the fatty acid chain elongation cycle to form pimeloyl-ACP methyl ester, which is then demethylated to form pimeloyl-ACP. Pimeloyl-ACP is converted to biotin through the final four steps in the biotin bicyclic ring assembly, which are conserved among biotin-producing organisms. In B. subtilis, biotin is derived from pimeloyl-ACP formed by oxidative cleavage of long-chain acyl-ACPs. Some bacteria synthesize biotin from pimeloyl-CoA derived from pimelate. Biotin is covalently attached to biotin-dependent carboxylase by biotin protein ligase, also known as holocarboxylase synthase in mammals, to form an active holocarboxylase. After degradation of the biotinylated carboxylase into biocytin, it is further degraded by biotinidase to release free biotin, which is recycled in holocarboxylase synthesis. Biotin is catabolized by beta-oxidation of the valeric acid side chain or oxidation of sulfur in the heterocyclic ring.

## Biotin biosynthesis, pimeloyl-ACP/CoA => biotin (module M00123, complete in this genome)
1) Pimeloyl-[acyl-carrier protein] => 8-Amino-7-oxononanoate. Pimeloyl-[acyl-carrier protein] + L-Alanine <=> 8-Amino-7-oxononanoate + Acyl-carrier protein + CO2 (R10124, EC 2.3.1.47). Catalysed by 8-amino-7-oxononanoate synthase: SAI8T7_1017970.
2) New starting compound: Pimeloyl-CoA => 8-Amino-7-oxononanoate. Pimeloyl-CoA + L-Alanine <=> 8-Amino-7-oxononanoate + CoA + CO2 (R03210, EC 2.3.1.47). Catalysed by 8-amino-7-oxononanoate synthase: SAI8T7_1017970.
3) 8-Amino-7-oxononanoate => 7,8-Diaminononanoate. S-Adenosyl-L-methionine + 8-Amino-7-oxononanoate <=> S-Adenosyl-4-methylthio-2-oxobutanoate + 7,8-Diaminononanoate (R03231, EC 2.6.1.62). Catalysed by adenosylmethionine---8-amino-7-oxononanoate aminotransferase: bioA (SAI8T7_1017990).
4) 7,8-Diaminononanoate => Dethiobiotin. ATP + 7,8-Diaminononanoate + CO2 <=> ADP + Orthophosphate + Dethiobiotin (R03182, EC 6.3.3.3). Catalysed by dethiobiotin synthetase: bioD (SAI8T7_1018000).
5) Dethiobiotin => Biotin. Dethiobiotin + Sulfur donor + 2 S-Adenosyl-L-methionine + 2 e- + 2 H+ <=> Biotin + 2 L-Methionine + 2 5'-Deoxyadenosine (R01078, EC 2.8.1.6). Catalysed by biotin synthase: bioB (SAI8T7_1017980).

## Pimeloyl-ACP biosynthesis, BioC-BioH pathway, malonyl-ACP => pimeloyl-ACP (module M00572, partly present)
1) Malonyl-[acyl-carrier protein] => Malonyl-[acp] methyl ester. Reaction R09543. No gene is listed for this step.
2) Malonyl-[acp] methyl ester => 3-Ketoglutaryl-[acp] methyl ester. Malonyl-[acp] methyl ester + Malonyl-[acyl-carrier protein] <=> 3-Ketoglutaryl-[acp] methyl ester + CO2 + Acyl-carrier protein (R10115, EC 2.3.1.179). Catalysed by 3-oxoacyl-[acyl-carrier-protein] synthase II: fabF (SAI8T7_1006910).
3) 3-Ketoglutaryl-[acp] methyl ester => 3-Hydroxyglutaryl-[acp] methyl ester. 3-Ketoglutaryl-[acp] methyl ester + NADPH + H+ <=> 3-Hydroxyglutaryl-[acp] methyl ester + NADP+ (R10116, EC 1.1.1.100). Catalysed by 3-oxoacyl-[acyl-carrier protein] reductase: fabG (SAI8T7_1008790), SAI8T7_1009210.
4) 3-Hydroxyglutaryl-[acp] methyl ester => Enoylglutaryl-[acp] methyl ester. Reaction R10117. No gene is listed for this step.
5) Enoylglutaryl-[acp] methyl ester => Glutaryl-[acp] methyl ester. Enoylglutaryl-[acp] methyl ester + NADPH + H+ <=> Glutaryl-[acp] methyl ester + NADP+ (R10118, EC 1.3.1.10). Catalysed by enoyl-[acyl-carrier protein] reductase I: fabI (SAI8T7_1007140).
6) Glutaryl-[acp] methyl ester => 3-Ketopimeloyl-[acp] methyl ester. Glutaryl-[acp] methyl ester + Malonyl-[acyl-carrier protein] <=> 3-Ketopimeloyl-[acp] methyl ester + CO2 + Acyl-carrier protein (R10119, EC 2.3.1.179). Catalysed by 3-oxoacyl-[acyl-carrier-protein] synthase II: fabF.
7) 3-Ketopimeloyl-[acp] methyl ester => 3-Hydroxypimeloyl-[acp] methyl ester. 3-Ketopimeloyl-[acp] methyl ester + NADPH + H+ <=> 3-Hydroxypimeloyl-[acp] methyl ester + NADP+ (R10120, EC 1.1.1.100). Catalysed by 3-oxoacyl-[acyl-carrier protein] reductase: fabG, SAI8T7_1009210.
8) 3-Hydroxypimeloyl-[acp] methyl ester => Enoylpimeloyl-[acp] methyl ester. Reaction R10121. No gene is listed for this step.
9) Enoylpimeloyl-[acp] methyl ester => Pimeloyl-[acyl-carrier protein] methyl ester. Enoylpimeloyl-[acp] methyl ester + NADPH + H+ <=> Pimeloyl-[acyl-carrier protein] methyl ester + NADP+ (R10122, EC 1.3.1.10). Catalysed by enoyl-[acyl-carrier protein] reductase I: fabI.
10) Pimeloyl-[acyl-carrier protein] methyl ester => Pimeloyl-[acyl-carrier protein]. Reaction R09725. No gene is listed for this step.

## Further reactions
Pimelate => Pimeloyl-CoA. ATP + Pimelate + CoA <=> AMP + Diphosphate + Pimeloyl-CoA (R03209, EC 6.2.1.14). Catalysed by 6-carboxyhexanoate--CoA ligase: bioW (SAI8T7_1017960).
8-Amino-7-(carboxyamino)nonanoate => Dethiobiotin. 8-Amino-7-(carboxyamino)nonanoate + ATP <=> Dethiobiotin + ADP + Orthophosphate (R12934, EC 6.3.3.3). Catalysed by dethiobiotin synthetase: bioD.
Biotin => Biotinyl-5'-AMP. ATP + Biotin <=> Diphosphate + Biotinyl-5'-AMP (R01074, EC 6.3.4.15). Catalysed by BirA family transcriptional regulator, biotin operon repressor / biotin---[acetyl-CoA-carboxylase] ligase: SAI8T7_1010520.
Biotinyl-5'-AMP => Holo-[carboxylase]. Biotinyl-5'-AMP + Apo-[carboxylase] <=> AMP + Holo-[carboxylase] (R05145, EC 6.3.4.15). Catalysed by BirA family transcriptional regulator, biotin operon repressor / biotin---[acetyl-CoA-carboxylase] ligase: SAI8T7_1010520.

## Modules complete in this genome
Biotin biosynthesis, pimeloyl-ACP/CoA => biotin (M00123)
Biotin biosynthesis, BioW pathway, pimelate => pimeloyl-CoA => biotin (M00577)
